Secondary bile acid biosynthesis - Lactobacillus acidophilus FSI4
KEGG pathway laf00121
Organism: Lactobacillus acidophilus FSI4 (Prokaryotes > Bacteria > Bacilli > Lactobacillus)
The steps and any description are KEGG's general ones. This genome's genes are matched to them by orthology.
Class: Metabolism > Lipid metabolism

The secondary bile acids are derived from the primary bile acids by the enzymatic action of intestinal bacteria through the process of deconjugation and dehydroxylation. The secondary bile acids in humans include deoxycholic acid and lithocholic acid, formed from the 7alpha-dehydroxylation of cholic acid and chenodeoxycholic acid, respectively.

## Genes
* bshA (SD55_0913): choloylglycine hydrolase [K01442; EC 3.5.1.24]
* bshB (SD55_1090): choloylglycine hydrolase [K01442; EC 3.5.1.24]
